Porphyrin and chlorophyll metabolism in Desulfurococcus amylolyticus 1221n
Subsystem of KBase model GCF_000020905.1, a genome-scale metabolic model of Desulfurococcus amylolyticus 1221n. It holds 19 reactions and 1 gene.
The model file names no subsystems; reactions are grouped by the subsystem or pathway that their identifiers have in BiGG, VMH, KEGG or MetaCyc, so a group may be only a fragment of its pathway.

1. Nicotinate-nucleotide:dimethylbenzimidazole phospho-D-ribosyltransferase, EC 2.4.2.21
   Nicotinate ribonucleotide + Dimethylbenzimidazole → H+ + Niacin + alpha-Ribazole 5'-phosphate  (cytosol)

2. alpha-ribazole 5-phosphate phosphatase, EC 3.1.3.73
   H2O + alpha-Ribazole 5'-phosphate → Phosphate + alpha-Ribazole  (cytosol)

3. Adenosylcobalamin 5'-phosphate synthase, EC 2.7.8.26
   alpha-Ribazole + Adenosylcobinamide-GDP → H+ + GMP + Calomide  (cytosol)

4. protoheme ferro-lyase (protoporphyrin-forming), EC 4.99.1.1
   Protoporphyrin + Fe2+ → Heme + 2 H+  (cytosol)

5. ATP:cobinamide Cobeta-adenosyltransferase, EC 2.5.1.17
   ATP + H+ + Cobinamide → Triphosphate + Adenosyl cobinamide  (cytosol)

6. rxn04413, EC 2.7.1.156
   GTP + Adenosyl cobinamide → GDP + H+ + Adenosyl cobinamide phosphate  (cytosol)

7. Adenosyl cobinamide phosphate guanyltransferase, EC 2.7.7.62
   GTP + Adenosyl cobinamide phosphate → PPi + H+ + Adenosylcobinamide-GDP  (cytosol)

8. Protoporphyrinogen-IX:oxygen oxidoreductase, EC 1.3.3.4
   6 H2O + 2 Protoporphyrin → 3 O2 + 2 ProtoporphyrinogenIX  (cytosol)

9. L-Glutamate:tRNA(Glu) ligase (AMP-forming), EC 6.1.1.17, 6.1.1.24
   ATP + L-Glutamate + tRNA-Glu → PPi + AMP + H+ + L-Glutamyl-tRNA-Glu  (cytosol)
   Genes: DKAM_RS06585

10. L-glutamate-semialdehyde: NADP+ oxidoreductase(L-glutamyl-tRNA(Glu)-forming), EC 1.2.1.70
   NADPH + H+ + L-Glutamyl-tRNA-Glu → NADP + L-Glutamate1-semialdehyde + tRNA-Glu  (cytosol)

11. (S)-4-Amino-5-oxopentanoate 4,5-aminomutase, EC 5.4.3.8
   L-Glutamate1-semialdehyde → 5-Aminolevulinate  (cytosol)

12. 5-aminolevulinate hydro-lyase (adding 5-aminolevulinate and cyclizing; porphobilinogen-forming), EC 4.2.1.24
   2 5-Aminolevulinate → 2 H2O + H+ + Porphobilinogen  (cytosol)

13. porphobilinogen:(4-[2-carboxyethyl]-3-[carboxymethyl]pyrrol-2-yl)methyltransferase (hydrolysing), EC 2.5.1.61, 4.3.1.8
   H2O + 4 Porphobilinogen → 4 NH3 + Hydroxymethylbilane  (cytosol)

14. Hydroxymethylbilane hydro-lyase(cyclizing), EC 4.2.1.75
   Hydroxymethylbilane → H2O + UroporphyrinogenIII  (cytosol)

15. S-Adenosyl-L-methionine:uroporphyrin-III C-methyltransferase, EC 2.1.1.107
   2 S-Adenosyl-L-methionine + UroporphyrinogenIII → 2 S-Adenosyl-homocysteine + H+ + Precorrin 2  (cytosol)

16. S-Adenosyl-L-methionine:uroporphyrin-III C-methyltransferase, EC 1.3.1.76
   NAD + Precorrin 2 → NADH + 2 H+ + Sirohydrochlorin  (cytosol)

17. S-Adenosyl-L-methionine:uroporphyrin-III C-methyltransferase, EC 4.99.1.4
   Sirohydrochlorin + Fe2+ → 2 H+ + Siroheme  (cytosol)

18. Uroporphyrinogen-III carboxy-lyase, EC 4.1.1.37
   4 H+ + UroporphyrinogenIII → 4 CO2 + CoproporphyrinogenIII  (cytosol)

19. Coproporphyrinogen:oxygen oxidoreductase(decarboxylating), EC 1.3.3.3
   O2 + 2 H+ + CoproporphyrinogenIII → 2 H2O + 2 CO2 + ProtoporphyrinogenIX  (cytosol)